Path2Models BMID000000142374: Sphingolipid metabolism
Organism: Zymomonas mobilis subsp. mobilis (strain ATCC 10988 / DSM 424 / LMG 404 / NCIMB 8938 / NRRL B-806 / ZM1)
2 reactions and 1 gene.
The model assigns no subsystems; reactions are grouped by the KEGG pathway of their KEGG reaction, so a group may be only a fragment of its pathway. Arrows are two-way because the pipeline did not curate directions.

reaction | equation | compartment | EC | gene rule | PMID
MNXR56950_i: UDP-glucose:N-acylsphingosine D-glucosyltransferase | H(+) + UDP + beta-D-glucosyl-(1<->1)-ceramide <=> N-acylsphingosine + UDP-D-glucose(2-) | intracellular | 2.4.1.80 | Zmob_0334 | -
MNXR14480_i: D-Glucosyl-N-acylsphingosine glucohydrolase | H2O + beta-D-glucosyl-(1<->1)-ceramide <=> N-acylsphingosine + D-glucopyranose | intracellular | 3.2.1.45, 3.2.1.62 | Zmob_0334 | -